Phenylalanine metabolism in Saccharomyces cerevisiae S288C
Subsystem of The Consensus Genome-Scale Metabolic Model of Yeast (hongzhonglu/digital_cell_course), a genome-scale metabolic model of Saccharomyces cerevisiae S288C. It holds 6 reactions and 10 genes.

1. aldehyde dehydrogenase (2-phenylethanol, NAD), EC 1.1.1.1
   H+ + NADH + phenylacetaldehyde => 2-phenylethanol + NAD  (mitochondrion)
   Genes: ADH4 [YGL256W] or ADH3 [YMR083W]
   Evidence: PMID 12499363
   KEGG R02611; MetaNetX MNXR95722

2. phenylpyruvate decarboxylase, EC 4.1.1.43
   H+ + keto-phenylpyruvate => CO2 + phenylacetaldehyde  (cytoplasm)
   Genes: ARO10 [YDR380W]
   Evidence: PMID 12902239
   KEGG R01377; MetaNetX MNXR125761
   Note: MetaNetX ID curated (PR #220)

3. aldehyde dehydrogenase (2-phenylethanol, NAD), EC 1.1.1.-, 1.1.1.1, 1.1.1.284
   H+ + NADH + phenylacetaldehyde => 2-phenylethanol + NAD  (cytoplasm)
   Genes: ADH5 [YBR145W] or SFA1 [YDL168W] or ADH1 [YOL086C]
   Evidence: PMID 12702265
   KEGG R02611; MetaNetX MNXR95722

4. aldehyde dehydrogenase (2-phenylethanol, NADP), EC 1.1.1.2
   H+ + NADPH + phenylacetaldehyde => 2-phenylethanol + NADP(+)  (cytoplasm)
   Genes: ADH7 [YCR105W] or ADH6 [YMR318C]
   Evidence: PMID 11742541, 12423374
   MetaNetX MNXR95723

5. aldehyde dehydrogenase (phenylacetaldehyde, NAD), EC 1.2.1.3
   H2O + NAD + phenylacetaldehyde => 2 H+ + NADH + phenylacetic acid  (cytoplasm)
   Genes: ALD3 [YMR169C] or ALD2 [YMR170C]
   Evidence: PMID 8801420
   KEGG R02536; MetaNetX MNXR95743

6. R06790
   H+ + phenylacetic acid => 4-hydroxyphenyl acetate  (cytoplasm)
   KEGG R06790; MetaNetX MNXR139469
   Note: metabolites observed in metabolomics data (PR #156) | MetaNetX ID curated (PR #220)

Genes: ADH5, SFA1, ADH1, ADH4, ADH3, ADH7, ADH6, ALD3, ALD2, ARO10